Model Exported from COBRA Toolbox (duartetorreserick/Genome-scale_metabolic_reconstruction): choline biosynthesis II
Organism: an organism or community that the file does not name
3 reactions.
The model file names no subsystems; reactions are grouped by the subsystem or pathway that their identifiers have in BiGG, VMH, KEGG or MetaCyc, so a group may be only a fragment of its pathway.

reaction | equation | compartment | EC | gene rule | PMID
RXN-5761 | S-adenosyl-L-methionine + ethanolamine → S-adenosyl-L-homocysteine + H+ + N-monomethylethanolamine | cytosol | 2.1.1.- | - | -
RXN-5762 | S-adenosyl-L-methionine + N-monomethylethanolamine → S-adenosyl-L-homocysteine + H+ + N-dimethylethanolamine | cytosol | 2.1.1.- | - | -
RXN-5763 | S-adenosyl-L-methionine + N-dimethylethanolamine → S-adenosyl-L-homocysteine + H+ + choline | cytosol | 2.1.1.- | - | -